Path2Models BMID000000141927: Sphingolipid metabolism
Organism: Leuconostoc mesenteroides subsp. mesenteroides J18
3 reactions and 2 genes.
The model assigns no subsystems; reactions are grouped by the KEGG pathway of their KEGG reaction, so a group may be only a fragment of its pathway. Arrows are two-way because the pipeline did not curate directions.

1. Digalactosylceramide galactohydrolase, EC 3.2.1.22
   H2O + lactosyl-N-acylsphingosine <=> D-galactosyl-N-acylsphingosine + D-galactopyranose  (intracellular)
   Genes: MI1_04095
   KEGG R04019, R06094

2. R06099, EC 3.2.1.23
   H2O + lactosyl-N-acylsphingosine <=> beta-D-glucosyl-(1<->1)-ceramide + D-galactopyranose  (intracellular)
   Genes: MI1_05765
   KEGG R03355, R06099

3. UDP-galactose:beta-D-glucosyl-(1<->1)-ceramide beta-1,4-galactosyltransferase, EC 2.4.1.274, 2.4.1.275
   H(+) + UDP + lactosyl-N-acylsphingosine <=> beta-D-glucosyl-(1<->1)-ceramide + UDP-alpha-D-galactose  (intracellular)
   Genes: MI1_05765
   KEGG R03354, R06276

Genes: MI1_04095, MI1_05765